AGORA2 Streptococcus intermedius F0413: Methionine and cysteine metabolism
Organism: Streptococcus intermedius F0413
19 reactions and 29 genes.

1. Methyltransferase, EC 2.1.1.-
   5 Methyltetrahydropteroyltri L glutamate + S-Adenosyl-L-homocysteine + proton <=> S-Adenosyl-L-methionine + Tetrahydropteroyltri L glutamate  (cytosol)
   Genes: HMPREF9177_RS07160 or HMPREF9177_RS07090

2. S-adenosyl-L-methionine:S-adenosyl-L-methionine 3-amino-3-carboxypropyltransferase
   3 S-Adenosyl-L-methionine <=> 3 5-Methylthioadenosine + 4 proton + Nicotianamine  (cytosol)
   Genes: HMPREF9177_RS04760

3. Adenosylhomocysteinase, EC 3.3.1.1
   S-Adenosyl-L-homocysteine + Water <=> Adenosine + L-homocysteine  (cytosol)
   Genes: DQN42_RS07285 or WP_003072458.1 or WP_003073941.1 or HMPREF9177_RS01695

4. Cystathionine Beta-Synthase, EC 4.2.1.22
   L-homocysteine + L-serine => L-cystathionine + Water  (cytosol)
   Genes: 883167.4.971_5.peg

5. cystathionine b-lyase, EC 4.4.1.8
   L-cystathionine + Water => L-homocysteine + Ammonium + Pyruvate  (cytosol)
   Genes: 883167.4.214_14.peg

6. 5-MethyltetrahydrofolateL-homocysteine S-methyltransferase, EC 2.1.1.13
   5-Methyltetrahydrofolate + L-homocysteine <=> proton + L-methionine + 5,6,7,8-Tetrahydrofolate  (cytosol)

7. Methionine Adenosyltransferase, EC 2.5.1.6
   ATP + Water + L-methionine => S-Adenosyl-L-methionine + hydrogenphosphate + Diphosphate  (cytosol)
   Genes: HMPREF9177_RS02055

8. L-methionine-S-oxide reductase, reversible, EC 1.8.4.13, 1.8.4.14
   L-Methionine Sulfoxide + Reduced thioredoxin <=> Water + L-methionine + Oxidized thioredoxin  (cytosol)
   Genes: HMPREF9177_RS07245 or HMPREF9177_RS02460

9. cysteine synthase (Thiosulfate), EC 2.5.1.47
   O-Acetyl-L-serine + Reduced thioredoxin + thiosulfate(2-) <=> Acetate + L-cysteine + proton + Sulfite + Oxidized thioredoxin  (cytosol)
   Genes: HMPREF9177_RS04760

10. Cysteine Desulfhydrase, EC 4.4.1.1
   L-cysteine + Water => Hydrogen sulfide + Ammonium + Pyruvate  (cytosol)
   Genes: WP_003072225.1 or DQN42_RS05425 or HMPREF9177_RS01780 or HMPREF9177_RS01065

11. cysteine synthase, EC 2.5.1.47
   O-Acetyl-L-serine + Hydrogen sulfide => Acetate + L-cysteine + proton  (cytosol)
   Genes: 883167.4.971_5.peg

12. 3-sulfolactate bisulfite-lyase
   3-Sulfolactate <=> proton + Pyruvate + Sulfite  (cytosol)
   Genes: HMPREF9177_RS01545 or WP_003072397.1

13. 5 methyltetrahydropteroyltriglutamate homocysteine S methyltransferase, EC 2.1.1.14
   5 Methyltetrahydropteroyltri L glutamate + L-homocysteine => L-methionine + Tetrahydropteroyltri L glutamate  (cytosol)
   Genes: 883167.4.1426_18.peg or 883167.4.1441_18.peg

14. S-adenosylhomocysteine nucleosidase reversible, EC 3.2.2.9
   S-Adenosyl-L-homocysteine + Water <=> Adenine + S-Ribosyl-L-homocysteine  (cytosol)
   Genes: HMPREF9177_RS04255 and HMPREF9177_RS04255

15. S-ribosylhomocysteine cleavage enzyme, EC 4.4.1.21
   S-Ribosyl-L-homocysteine => 4,5-dihydroxy-2,3-pentanedione + L-homocysteine  (cytosol)
   Genes: HMPREF9177_RS04895

16. homoserine O-succinyltransferase, EC 2.3.1.46
   L-homoserine + Succinyl-CoA => Coenzyme A + O-Succinyl-L-homoserine  (cytosol)
   Genes: 883167.4.192.peg

17. 3-Mercaptolactate:NAD+ Oxidoreductase, EC 1.1.1.27
   3-Mercaptolactate + Nicotinamide adenine dinucleotide <=> proton + 3-mercaptopyruvate + Nicotinamide adenine dinucleotide - reduced  (cytosol)
   Genes: HMPREF9177_RS02515 or DQN42_RS04740

18. Serine acetyltransferase (EC 2.3.1.30)
   Acetyl-CoA + L-serine => O-Acetyl-L-serine + Coenzyme A  (cytosol)
   Genes: 883167.4.1112_3.peg or 883167.4.1282_1.peg

19. L-Serine Ammonia-Lyase Ec:4.3.1.17
   L-serine => Ammonium + Pyruvate  (cytosol)
   Genes: HMPREF9177_RS09420 and HMPREF9177_RS09425

Genes: HMPREF9177_RS07160, HMPREF9177_RS07090, DQN42_RS07285, WP_003072458.1, WP_003073941.1, HMPREF9177_RS01695, HMPREF9177_RS04255, HMPREF9177_RS04760, WP_003072225.1, DQN42_RS05425, HMPREF9177_RS01780, HMPREF9177_RS01065, 883167.4.971_5.peg, 883167.4.214_14.peg, 883167.4.192.peg, HMPREF9177_RS02515, DQN42_RS04740, HMPREF9177_RS02055, HMPREF9177_RS07245, HMPREF9177_RS02460, 883167.4.1426_18.peg, 883167.4.1441_18.peg, HMPREF9177_RS04895, 883167.4.1112_3.peg, 883167.4.1282_1.peg, HMPREF9177_RS01545, WP_003072397.1, HMPREF9177_RS09420, HMPREF9177_RS09425